De Novo Triacylglycerol Biosynthesis TG(24:1(15Z)/20:1(11Z)/18:3(6Z,9Z,12Z)) (SMP0172717)

Organism: Rattus norvegicus
Category: Metabolite Pathway / Metabolic
Propagated by homology from SMP0023922

Description
A triglyceride (TG, triacylglycerol, TAG, or triacylglyceride) is an ester derived from glycerol and three fatty acids. Triglycerides are the main constituents of body fat in humans and other animals, as well as vegetable fat. They are also present in the blood to enable the bidirectional transference of adipose fat and blood glucose from the liver, and are a major component of human skin oils. (Wikipedia) De novo biosynthesis of triglycerides is also known as the phosphatidic acid pathway, and it is mainly associated with the liver and adipose tissue. All membrane-localized enzymes are coloured dark green in the image. First, dihydroxyacetone phosphate (or glycerone phosphate) from glycolysis is used by the cytosolic enzyme glycerol-3-phosphate dehydrogenase [NAD(+)] to synthesize sn-glycerol 3-phosphate. Second, the mitochondrial outer membrane enzyme glycerol-3-phosphate acyltransferase esterifies an acyl-group to the sn-1 position of sn-glycerol 3-phosphate to form 1-acyl-sn-glycerol 3-phosphate (lysophosphatidic acid or LPA). The next three steps are localized to the endoplasmic reticulum membrane. The enzyme 1-acyl-sn-glycerol-3-phosphate acyltransferase converts LPA into phosphatidic acid (1,2-diacyl-sn-glycerol 3-phosphate) by esterifying an acyl-group to the sn-2 position of the glycerol backbone. Next, magnesium-dependent phosphatidate phosphatase catalyzes the conversion of phosphatidic acid into diacylglycerol. Last, the enzyme diacylglycerol O-acyltransferase synthesizes triacylglycerol from diacylglycerol and a fatty acyl-CoA.

Reactions among these elements
1. Dihydroxyacetone phosphate + NADH => Glycerol 3-phosphate + NAD; catalyst: Glycerol-3-phosphate dehydrogenase [NAD(+)], cytoplasmic
2. Nervonoyl-CoA + Glycerol 3-phosphate => Coenzyme A + LysoPA(24:1(15Z)/0:0); catalyst: Glycerol-3-phosphate acyltransferase (Gpat2)
3. LysoPA(24:1(15Z)/0:0) + Gondoyl-CoA => Coenzyme A + PA(24:1(15Z)/20:1(11Z)); catalyst: 1-Acyl-sn-glycerol-3-phosphate acyltransferase
4. PA(24:1(15Z)/20:1(11Z)) + Water => DG(24:1(15Z)/20:1(11Z)/0:0) + Phosphate; catalyst: Phosphatidate phosphatase
5. DG(24:1(15Z)/20:1(11Z)/0:0) + γ-Linolenoyl-CoA => TG(24:1(15Z)/20:1(11Z)/18:3(6Z,9Z,12Z)) + Coenzyme A; catalyst: Diacylglycerol O-acyltransferase

Proteins
Glycerol-3-phosphate dehydrogenase [NAD(+)], cytoplasmic (Gpd1, Q5I0F4)

Metabolites
Coenzyme A; DG(24:1(15Z)/20:1(11Z)/0:0); Dihydroxyacetone phosphate; Glycerol 3-phosphate; Gondoyl-CoA; Hydrogen Ion; LysoPA(24:1(15Z)/0:0); NAD; NADH; Nervonoyl-CoA; PA(24:1(15Z)/20:1(11Z)); Phosphate; TG(24:1(15Z)/20:1(11Z)/18:3(6Z,9Z,12Z)); Water; γ-Linolenoyl-CoA

References
PMID 15057822, PMID 22673903